1311573.5 (emmamglass/PATHGENN): Terpenoid backbone biosynthesis
Organism: Helicobacter pylori UM032
10 reactions and 10 genes.
The model file names no subsystems; reactions are grouped by the subsystem or pathway that their identifiers have in BiGG, VMH, KEGG or MetaCyc, so a group may be only a fragment of its pathway.
The model names genes by KEGG entries, such as hpyr:K747_09740. These are probably homologs, not this organism's own genes.

reaction | equation | compartment | EC | gene rule | PMID
rxn19646_c: 1-Deoxy-D-xylulose-5-phosphate isomeroreductase | 2-C-methyl-D-erythritol4-phosphate + NADP ⇌ 1-deoxy-D-xylulose5-phosphate + NADPH + H+ | cytosol | 1.1.1.267 | hpyr:K747_09740 or hpyk:HPAKL86_01670 | -
rxn28646_c: 2-C-methyl-D-erythritol 2,4-cyclodiphosphate synthase | 2-C-methyl-D-erythritol2-4-cyclodiphosphate + CMP → 2-phospho-4--cytidine5-diphospho-2-C-methyl-D-erythritol | cytosol | 4.6.1.12 | hpyr:K747_10845 | -
rxn27525_c: Cdp-Me Kinase | 4--cytidine5-diphospho-2-C-methyl-D-erythritol + ATP ⇌ ADP + H+ + 2-phospho-4--cytidine5-diphospho-2-C-methyl-D-erythritol | cytosol | 2.7.1.148 | hpyr:K747_03980 | -
rxn32619_c: (E)-4-hydroxy-3-methylbut-2-en-1-yl-diphosphate:oxidized ferredoxin | 2 H+ + 2-C-methyl-D-erythritol2-4-cyclodiphosphate + 2 Reducedferredoxin ⇌ 1-Hydroxy-2-methyl-2-butenyl 4-diphosphate + H2O + 2 Oxidizedferredoxin | cytosol | 1.17.7.1 | hpf:HPF30_0701 | -
rxn26481_c: (E)-4-hydroxy-3-methylbut-2-en-1-yl diphosphate reductase | NADH + H+ + 1-Hydroxy-2-methyl-2-butenyl 4-diphosphate → H2O + NAD + DMAPP | cytosol | 1.17.1.2 | hpyr:K747_05795 or piv:NCTC13079_00754 | -
rxn38135_c: (2E,6E)-farnesyl diphosphate synthetase | DMAPP + Isopentenyldiphosphate → PPi + H+ + Geranyldiphosphate | cytosol | 2.5.1.1 | hpyr:K747_06280 | -
rxn38104_c: (2E,6E)-farnesyl diphosphate synthase | Geranyldiphosphate + Isopentenyldiphosphate → PPi + H+ + Farnesyldiphosphate | cytosol | 2.5.1.10 | hpyr:K747_06280 | -
rxn09037_c: (2E,6E)-Farnesyl-Diphosphate:Isopentenyl-Diphosphate Farnesyltranstransferase (Adding 5 Isopentenyl Units) | 5 Isopentenyldiphosphate + Farnesyldiphosphate → 5 PPi + 5 H+ + Farnesylfarnesylgeraniol | cytosol | 2.5.1.90 | hpyr:K747_09880 | -
rxn19956_c: (E)-4-hydroxy-3-methylbut-2-en-1-yl diphosphate reductase | NADPH + H+ + 1-Hydroxy-2-methyl-2-butenyl 4-diphosphate → H2O + NADP + Isopentenyldiphosphate | cytosol | 1.17.1.2 | hpyr:K747_05795 or piv:NCTC13079_00754 | -
rxn32376_c: Di-Trans,Poly-Cis-Decaprenyl-Diphosphate:Isopentenyl-Diphosphate | trans,trans,cis-Geranylgeranyl diphosphate + 7 Isopentenyldiphosphate → 7 PPi + 7 H+ + Bactoprenyl diphosphate | cytosol | 2.5.1.31 | hpyr:K747_12815 | -